A KEGG organism pathway
Organism: Mycoplasma mycoides subsp. mycoides SC Gladysdale (Prokaryotes > Bacteria > Mycoplasmatota > Mycoplasma)
The steps and any description are KEGG's general ones. This genome's genes are matched to them by orthology.

Reaction sequence 1 (genes listed for only part of it):
1. ADP => dADP. dADP + Thioredoxin disulfide + H2O <=> Thioredoxin + ADP (R02017, EC 1.17.4.1). Catalysed by ribonucleoside-diphosphate reductase alpha chain: MMS_A0937; ribonucleoside-diphosphate reductase beta chain: MMS_A0939.
2. dADP <=> dATP. Reaction R01137. No gene is listed for this step.
3. New starting compound: GDP => dGDP. dGDP + Thioredoxin disulfide + H2O <=> GDP + Thioredoxin (R02019, EC 1.17.4.1). Catalysed by ribonucleoside-diphosphate reductase alpha chain: MMS_A0937; ribonucleoside-diphosphate reductase beta chain: MMS_A0939.
4. dGDP <=> dGTP. Reaction R01857. No gene is listed for this step.
5. New starting compound: CDP => dCDP. dCDP + Thioredoxin disulfide + H2O <=> Thioredoxin + CDP (R02024, EC 1.17.4.1). Catalysed by ribonucleoside-diphosphate reductase alpha chain: MMS_A0937; ribonucleoside-diphosphate reductase beta chain: MMS_A0939.
6. dCDP <=> dCTP. Reaction R02326. No gene is listed for this step.
7. New starting compound: UDP <=> dUDP. dUDP + Thioredoxin disulfide + H2O <=> Thioredoxin + UDP (R02018, EC 1.17.4.1). Catalysed by ribonucleoside-diphosphate reductase alpha chain: MMS_A0937; ribonucleoside-diphosphate reductase beta chain: MMS_A0939.
8. dUDP <=> dUTP. Reaction R02331. No gene is listed for this step.

Reaction sequence 2 (genes listed for only part of it):
1. IMP => N6-(1,2-Dicarboxyethyl)-AMP. GTP + IMP + L-Aspartate <=> GDP + Orthophosphate + N6-(1,2-Dicarboxyethyl)-AMP (R01135, EC 6.3.4.4). Catalysed by adenylosuccinate synthase: purA (MMS_A0933).
2. N6-(1,2-Dicarboxyethyl)-AMP => AMP. N6-(1,2-Dicarboxyethyl)-AMP <=> Fumarate + AMP (R01083, EC 4.3.2.2). Catalysed by adenylosuccinate lyase: purB (MMS_A0932).
3. AMP <=> ADP. ATP + AMP <=> 2 ADP (R00127, EC 2.7.4.3). Catalysed by adenylate kinase: MMS_A0796.
4. ADP <=> ATP. Reaction R00331. No gene is listed for this step.

Reaction sequence 3 (genes listed for only part of it):
1. UMP <=> UDP. ATP + UMP <=> ADP + UDP (R00158, EC 2.7.4.22). Catalysed by uridylate kinase: pyrH (MMS_A0661).
2. UDP <=> UTP. Reaction R00156. No gene is listed for this step.
3. UTP => CTP. ATP + UTP + Ammonia <=> ADP + Orthophosphate + CTP (R00571, EC 6.3.4.2). Catalysed by CTP synthase: pyrG (MMS_A0155). Alternatively: ATP + UTP + L-Glutamine + H2O <=> ADP + Orthophosphate + CTP + L-Glutamate (R00573, EC 6.3.4.2). Catalysed by CTP synthase: pyrG.
4. CTP <=> CDP. Reaction R00570. No gene is listed for this step.

Further reactions:
dTMP => dTDP. ATP + dTMP <=> ADP + dTDP (R02094, EC 2.7.4.9). Catalysed by dTMP kinase: tmk (MMS_A0046).
Inosine <=> Hypoxanthine. Inosine + Orthophosphate <=> Hypoxanthine + alpha-D-Ribose 1-phosphate (R01863, EC 2.4.2.1). Catalysed by purine-nucleoside phosphorylase: MMS_A0917.
GMP <=> GDP. ATP + GMP <=> ADP + GDP (R00332, EC 2.7.4.8). Catalysed by guanylate kinase: gmk (MMS_A0246).
Guanosine <=> Guanine. Guanosine + Orthophosphate <=> Guanine + alpha-D-Ribose 1-phosphate (R02147, EC 2.4.2.1). Catalysed by purine-nucleoside phosphorylase: MMS_A0917.
Adenine <=> AMP. AMP + Diphosphate <=> Adenine + 5-Phospho-alpha-D-ribose 1-diphosphate (R00190, EC 2.4.2.7). Catalysed by adenine phosphoribosyltransferase: apt (MMS_A0522).
Hypoxanthine => IMP. IMP + Diphosphate <=> Hypoxanthine + 5-Phospho-alpha-D-ribose 1-diphosphate (R01132, EC 2.4.2.8). Catalysed by hypoxanthine phosphoribosyltransferase: hpt_1 (MMS_A0289), hpt_2 (MMS_A0931).
GMP => IMP. IMP + Ammonia + NADP+ <=> GMP + NADPH + H+ (R01134, EC 1.7.1.7). Catalysed by GMP reductase: guaC (MMS_A0051).
Deoxyguanosine <=> Guanine. Deoxyguanosine + Orthophosphate <=> Guanine + 2-Deoxy-D-ribose 1-phosphate (R01969, EC 2.4.2.1). Catalysed by purine-nucleoside phosphorylase: MMS_A0917.
Guanine => GMP. GMP + Diphosphate <=> Guanine + 5-Phospho-alpha-D-ribose 1-diphosphate (R01229, EC 2.4.2.8). Catalysed by hypoxanthine phosphoribosyltransferase: hpt_1, hpt_2.
dGMP <=> dGDP. ATP + dGMP <=> ADP + dGDP (R02090, EC 2.7.4.8). Catalysed by guanylate kinase: gmk.
Uracil => UMP. UMP + Diphosphate <=> Uracil + 5-Phospho-alpha-D-ribose 1-diphosphate (R00966, EC 2.4.2.9). Catalysed by uracil phosphoribosyltransferase: upp (MMS_A0979).
Uridine => UMP. ATP + Uridine <=> ADP + UMP (R00964, EC 2.7.1.48). Catalysed by uridine kinase: MMS_A0604.
Uridine => UMP. GTP + Uridine <=> GDP + UMP (R00968, EC 2.7.1.48). Catalysed by uridine kinase: MMS_A0604.
Uridine <=> Uracil. Uridine + Orthophosphate <=> Uracil + alpha-D-Ribose 1-phosphate (R01876, EC 2.4.2.2). Catalysed by pyrimidine-nucleoside phosphorylase: MMS_A0912.
Cytidine => CMP. ATP + Cytidine <=> ADP + CMP (R00513, EC 2.7.1.48). Catalysed by uridine kinase: MMS_A0604.
CMP <=> CDP. ATP + CMP <=> ADP + CDP (R00512, EC 2.7.4.25). Catalysed by CMP/dCMP kinase: cmk (MMS_A0449).
Cytidine => CMP. GTP + Cytidine <=> GDP + CMP (R00517, EC 2.7.1.48). Catalysed by uridine kinase: MMS_A0604.
Cytidine <=> Cytosine. Cytidine + Orthophosphate <=> Cytosine + alpha-D-Ribose 1-phosphate (R02296, EC 2.4.2.2). Catalysed by pyrimidine-nucleoside phosphorylase: MMS_A0912.
dCMP => dUMP. dCMP + H2O <=> dUMP + Ammonia (R01663, EC 3.5.4.12). Catalysed by dCMP deaminase: MMS_A0639.
dUMP => dUDP. ATP + dUMP <=> ADP + dUDP (R02098, EC 2.7.4.9). Catalysed by dTMP kinase: tmk.
Deoxyuridine => dUMP. ATP + Deoxyuridine <=> ADP + dUMP (R02099, EC 2.7.1.21). Catalysed by thymidine kinase: tdk (MMS_A0172).
Deoxycytidine => dCMP. ATP + Deoxycytidine <=> ADP + dCMP (R01666, EC 2.7.1.74). Catalysed by deoxyadenosine/deoxycytidine kinase: MMS_A0358, MMS_A0495.
dCMP <=> dCDP. ATP + dCMP <=> ADP + dCDP (R01665, EC 2.7.4.25). Catalysed by CMP/dCMP kinase: cmk.
Thymidine => dTMP. ATP + Thymidine <=> ADP + dTMP (R01567, EC 2.7.1.21). Catalysed by thymidine kinase: tdk.
Thymidine <=> Thymine. Thymidine + Orthophosphate <=> Thymine + 2-Deoxy-D-ribose 1-phosphate (R01570, EC 2.4.2.2). Catalysed by pyrimidine-nucleoside phosphorylase: MMS_A0912.
Adenosine <=> Adenine. Adenosine + Orthophosphate <=> Adenine + alpha-D-Ribose 1-phosphate (R01561, EC 2.4.2.1). Catalysed by purine-nucleoside phosphorylase: MMS_A0917.
Xanthine => Xanthosine 5'-phosphate. Xanthosine 5'-phosphate + Diphosphate <=> Xanthine + 5-Phospho-alpha-D-ribose 1-diphosphate (R02142, EC 2.4.2.8). Catalysed by hypoxanthine phosphoribosyltransferase: hpt_1, hpt_2.
Xanthosine <=> Xanthine. Xanthosine + Orthophosphate <=> Xanthine + alpha-D-Ribose 1-phosphate (R02297, EC 2.4.2.1). Catalysed by purine-nucleoside phosphorylase: MMS_A0917.
XTP => Xanthosine 5'-phosphate. XTP + H2O <=> Xanthosine 5'-phosphate + Diphosphate (R02720, EC 3.6.1.66). Catalysed by XTP/dITP diphosphohydrolase: rdgB (MMS_A0677).
dITP => 2'-Deoxyinosine 5'-phosphate. dITP + H2O <=> 2'-Deoxyinosine 5'-phosphate + Diphosphate (R03531, EC 3.6.1.66). Catalysed by XTP/dITP diphosphohydrolase: rdgB.
Deoxyinosine <=> Hypoxanthine. Deoxyinosine + Orthophosphate <=> Hypoxanthine + 2-Deoxy-D-ribose 1-phosphate (R02748, EC 2.4.2.1). Catalysed by purine-nucleoside phosphorylase: MMS_A0917.
dAMP <=> dADP. ATP + dAMP <=> ADP + dADP (R01547, EC 2.7.4.3). Catalysed by adenylate kinase: MMS_A0796.
Deoxyadenosine => dAMP. ATP + Deoxyadenosine <=> ADP + dAMP (R02089, EC 2.7.1.76). Catalysed by deoxyadenosine/deoxycytidine kinase: MMS_A0358, MMS_A0495.
Deoxyadenosine <=> Adenine. Deoxyadenosine + Orthophosphate <=> Adenine + 2-Deoxy-D-ribose 1-phosphate (R02557, EC 2.4.2.1). Catalysed by purine-nucleoside phosphorylase: MMS_A0917.

The pathway described above: Nucleotide metabolism - Mycoplasma mycoides subsp. mycoides SC Gladysdale
KEGG pathway mmym01232
Class: Pathway map
